D-sorbitol biosynthesis I in an organism or community that the file does not name
Subsystem of azospira_genomic (mishakula-group/community_sampling), a genome-scale metabolic model of an organism or community that the file does not name. It holds 4 reactions and 1 gene.
The model file names no subsystems; reactions are grouped by the subsystem or pathway that their identifiers have in BiGG, VMH, KEGG or MetaCyc, so a group may be only a fragment of its pathway.

- D-glucose-6-phosphate0 [oryzae_c] + 0.01 oryzae_rxn00558_oryzae_c0_oryzae_c upper bound [fraction_reaction] <-> D-fructose-6-phosphate0 [oryzae_c] + 0.01 oryzae_rxn00558_oryzae_c0_oryzae_c lower bound [fraction_reaction]. D-glucose-6-phosphate aldose-ketose-isomerase (EC 5.3.1.9), encoded by oryzae_NC_016616_1_1297474_1299084. KEGG R00771; MetaNetX MNXR106678.
- beta-D-Glucose 6-phosphate0 [oryzae_c] + 0.01 oryzae_rxn02380_oryzae_c0_oryzae_c upper bound [fraction_reaction] <-> D-fructose-6-phosphate0 [oryzae_c] + 0.01 oryzae_rxn02380_oryzae_c0_oryzae_c lower bound [fraction_reaction]. beta-D-Glucose 6-phosphate ketol-isomerase (EC 5.3.1.9), encoded by oryzae_NC_016616_1_1297474_1299084.
- D-glucose-6-phosphate0 [oryzae_c] + 0.01 oryzae_rxn01977_oryzae_c0_oryzae_c upper bound [fraction_reaction] <-> beta-D-Glucose 6-phosphate0 [oryzae_c] + 0.01 oryzae_rxn01977_oryzae_c0_oryzae_c lower bound [fraction_reaction]. alpha-D-Glucose 6-phosphate ketol-isomerase (EC 5.3.1.9), encoded by oryzae_NC_016616_1_1297474_1299084.
- alpha-D-Glucose 6-phosphate0 [oryzae_c] + 0.01 oryzae_rxn15364_oryzae_c0_oryzae_c upper bound [fraction_reaction] <-> beta-D-Fructose 6-phosphate0 [oryzae_c] + 0.01 oryzae_rxn15364_oryzae_c0_oryzae_c lower bound [fraction_reaction]. alpha-D-Glucose 6-phosphate ketol-isomerase (EC 5.3.1.9), encoded by oryzae_NC_016616_1_1297474_1299084.